One subsystem of 2774_or_mb1_mdr_rdr_dp_mb2_lib_bz_fix (JorgeAEP/JorgeEspejel_MasterThesis), a genome-scale metabolic model of an organism or community that the file does not name: 6 reactions and 4 genes.
The model file names no subsystems; reactions are grouped by the subsystem or pathway that their identifiers have in BiGG, VMH, KEGG or MetaCyc, so a group may be only a fragment of its pathway.

reaction | equation | compartment | EC | gene rule | PMID
Nicotinate-mononucleotide adenylyltransferase | ATP + Deamino-NAD+ + L-Glutamine + H2O → AMP + L-Glutamate + H+ + NAD+ + Diphosphate | cytosol | 6.3.5.1 | LFDGHD_02763 | -
5'-nucleotidase | H2O + Nicotinate D-ribonucleotide → Nicotinate D-ribonucleoside + Phosphate | cytosol | 3.1.3.-, 3.1.3.5 | LFDGHD_02945 | -
Nicotinamide ribonucleotide phosphohydrolase | H2O + NMN → Phosphate + N Ribosylnicotinamide | cytosol | 3.1.3.-, 3.1.3.5 | LFDGHD_02945 | -
Purine nucleoside phosphorylase | Phosphate + N Ribosylnicotinamide ⇌ H+ + Nicotinamide + Alpha-D-Ribose 1-phosphate | cytosol | 2.4.2.1 | LFDGHD_03491 | -
NMN synthetase | H+ + Nicotinamide + 5-Phospho-alpha-D-ribose 1-diphosphate → NMN + Diphosphate | cytosol | 2.4.2.12 | LFDGHD_00740 | -
Nucleotide phosphatase | H+ + Nicotinate + Alpha-D-Ribose 1-phosphate → Nicotinate D-ribonucleoside + Phosphate | cytosol | 2.4.2.1 | LFDGHD_03491 | -

Genes: LFDGHD_02763, LFDGHD_02945, LFDGHD_00740, LFDGHD_03491

Subsystem: NAD Metabolism